Reactions with no subsystem in Campylobacter coli 37 05
Subsystem of AGORA2 Campylobacter coli 37 05, a genome-scale metabolic model of Campylobacter coli 37 05, version 2.01. It holds 21 reactions and 8 genes.

reaction | equation | compartment | EC | gene rule | PMID
ATPS4pp: ATP synthase (four protons for one ATP), periplasmatic | ADP [cytosol] + 4 H+ [periplasm] + phosphate [cytosol] -> ATP [cytosol] + H2O [cytosol] + 3 H+ [cytosol] | several | - | - | -
CYTBDpp: cytochrome oxidase bd (ubiquinol-8: 2 protons), periplasmatic | 2 H+ [cytosol] + 0.5 O2 [cytosol] + Ubiquinol-8 [cytosol] -> H2O [cytosol] + 2 H+ [periplasm] + Ubiquinone-8 [cytosol] | several | - | - | -
FLVRx: flavin reductase (NAD) | H+ + NADH + Riboflavin -> NAD+ + Reduced riboflavin | cytosol | 1.5.1.36, 1.5.1.41 | CCO74_RS02400 | -
HYD1pp: hydrogenase (ubiquinone-8: 2 protons), periplasmatic | Hydrogen [cytosol] + 2 H+ [cytosol] + Ubiquinone-8 [cytosol] -> 2 H+ [periplasm] + Ubiquinol-8 [cytosol] | several | - | - | -
NADH6pp: NADH dehydrogenase (ubiquinone-8 & 3.5 protons), periplasmatic | 4.5 H+ [cytosol] + NADH [cytosol] + Ubiquinone-8 [cytosol] -> 3.5 H+ [periplasm] + NAD+ [cytosol] + Ubiquinol-8 [cytosol] | several | - | - | -
NO3rPuqpp: Respiratory nitrate reductase, periplasmic (Ubiquinol), periplasmatic | Nitrate [periplasm] + Ubiquinol-8 [cytosol] -> H2O [periplasm] + Nitrite [periplasm] + Ubiquinone-8 [cytosol] | several | - | - | -
NO2rPmqpp: Ammonia-forming cytochrome c nitrite reductase, periplasmic (Menaquinol), periplasmatic | 2 H+ [periplasm] + 3 Menaquinol 8 [cytosol] + Nitrite [periplasm] -> 2 H2O [periplasm] + 3 Menaquinone 8 [cytosol] + Ammonium [periplasm] | several | - | - | -
HYD2pp: Hydrogenase (menaquinone8: 2 protons), periplasmatic | Hydrogen [cytosol] + 2 H+ [cytosol] + Menaquinone 8 [cytosol] -> 2 H+ [periplasm] + Menaquinol 8 [cytosol] | several | - | - | -
CYOmqpp: Cytochrome oxidase, proton pump (Menaquinol), periplasmatic | 4 H+ [cytosol] + Menaquinol 8 [cytosol] + 0.5 O2 [cytosol] -> H2O [cytosol] + 4 H+ [periplasm] + Menaquinone 8 [cytosol] | several | - | - | -
bio1 | 0.0030965 10-Formyltetrahydrofolate + 0.0030965 2-Demethylmenaquinone 8 + 0.0030965 5-Methyltetrahydrofolate + 0.0030965 acyl carrier protein + 0.025011 Peptidoglycan polymer (n subunits) + 0.0030965 Adenosylcobalamin + 0.42793 L-alanine + 0.0030965 S-Adenosyl-L-methionine + 0.2467 L-arginine + 0.20083 L-asparagine + 0.20083 L-aspartate + 40.1102 ATP + 0.0030965 calcium(2+) + 0.0030965 Chloride + 0.010648 cardiolipin (tetraoctadecanoyl, n-C18:0) + 0.010648 cardiolipin (14-methyl-hexadecanoyl, anteiso-C17) + 0.010648 cardiolipin (15-methyl-hexadecanoyl, iso-C17) + 0.0030965 CoA + 0.0030965 Co2+ + 0.025011 core oligosaccharide lipid A + 0.084104 CTP + 0.0030965 Cu2+ + 0.076147 L-cysteine + 0.022017 dATP + 0.010031 dCTP + 0.010031 dGTP + DNA replication + 0.02504 dTDP-L-rhamnose + 0.022017 dTTP + 0.0030965 FAD + 0.0030965 Fe2+ + 0.0030965 Fe3+ + 0.21909 L-glutamine + 0.21909 L-glutamate + 0.50987 Glycine + 0.0030965 Reduced glutathione + 0.13541 GTP + 35.5403 H2O + 0.079264 L-histidine + 0.2418 L-isoleucine + 0.0030965 potassium + 0.02504 KDO(2)-lipid IV(A) with laurate + 0.37539 L-leucine + 0.28544 L-lysine + 0.1278 L-methionine + 0.0030965 magnesium + 0.0030965 Mn2+ + 0.0030965 Menaquinone 8 + 0.0030965 NAD+ + 0.0030965 NADP+ + 0.010648 phosphatidylethanolamine (dioctadecanoyl, n-C18:0) + 0.010648 Phosphatidylethanolamine (14-methyl-hexadecanoyl, anteiso-C17) + 0.010648 Phosphatidylethanolamine (15-methyl-hexadecanoyl, iso-C17) + 0.010648 Phosphatidylglycerol (dioctadecanoyl, n-C18:0) + 0.010648 Phosphatidylglycerol (14-methyl-hexadecanoyl, anteiso-C17) + 0.010648 Phosphatidylglycerol (15-methyl-hexadecanoyl, iso-C17) + 0.15452 L-phenylalanine + 0.0030965 Protoheme + 0.18435 L-proline + Protein biosynthesis + 0.0030965 Putrescine + 0.0030965 Pyridoxal 5-phosphate + 0.0030965 Ubiquinone-8 + 0.0030965 Riboflavin + RNA transcription + 0.17946 L-serine + 0.0030965 Siroheme + 0.0030965 sulfate + 0.0030965 Spermidine + 0.0030965 5,6,7,8-Tetrahydrofolate + 0.0030965 Thiamine diphosphate + 0.21107 L-threonine + 0.047202 L-tryptophan + 0.12068 L-tyrosine + 0.025011 Undecaprenyl diphosphate + 0.090832 UTP + 0.35223 L-valine + 0.0030965 Zinc -> 0.025011 Peptidoglycan polymer (n-1 subunits) + 40 ADP + 0.0030965 apoprotein + Produced biomass + 0.0030965 Cobinamide + 0.0030965 5,6-Dimethylbenzimidazole + 40 H+ + 39.9969 phosphate + 0.48461 Diphosphate | cytosol | - | - | -
CYTBD2pp: cytochrome oxidase bd (menaquinol-8: 2 protons), periplasmatic | 2 H+ [cytosol] + Menaquinol 8 [cytosol] + 0.5 O2 [cytosol] -> H2O [cytosol] + 2 H+ [periplasm] + Menaquinone 8 [cytosol] | several | - | - | -
DMSORmqpp: Dimethyl sulfoxide reductase (Menaquinol), periplasmatic | Dimethyl sulfoxide [periplasm] + Menaquinol 8 [cytosol] -> Dimethyl sulfide [periplasm] + H2O [periplasm] + Menaquinone 8 [cytosol] | several | - | - | -
NO3rPmqpp: Respiratory nitrate reductase, periplasmic (Menaquinol), periplasmatic | Menaquinol 8 [cytosol] + Nitrate [periplasm] -> H2O [periplasm] + Menaquinone 8 [cytosol] + Nitrite [periplasm] | several | - | - | -
NO2rPuqpp: Ammonia-forming cytochrome c nitrite reductase, periplasmic (Ubiquinol), periplasmatic | 2 H+ [periplasm] + Nitrite [periplasm] + 3 Ubiquinol-8 [cytosol] -> 2 H2O [periplasm] + Ammonium [periplasm] + 3 Ubiquinone-8 [cytosol] | several | - | - | -
TMAOR1epp: Trimethylamine N-oxide reductase menaquinol 8 (extracellular) irreversible, periplasmatic | H+ [periplasm] + Menaquinol 8 [cytosol] + Trimethylamine N-oxide [periplasm] -> H2O [periplasm] + Menaquinone 8 [cytosol] + trimethylamine [periplasm] | several | - | - | -
TMAOR2epp: Trimethylamine N-oxide reductase demethylmenaquinol 8 (extracellular), periplasmatic | 2-Demethylmenaquinol 8 [cytosol] + H+ [periplasm] + Trimethylamine N-oxide [periplasm] <-> 2-Demethylmenaquinone 8 [cytosol] + H2O [periplasm] + trimethylamine [periplasm] | several | - | - | -
HYD3: Hydrogenase (Demethylmenaquinone-8: 2 protons) | 2-Demethylmenaquinone 8 + Hydrogen -> 2-Demethylmenaquinol 8 | cytosol | 1.12.99.6 | unknown gene and CCO74_RS08555 | -
DMSORdmqpp: Dimethyl sulfoxide reductase (2-demethylmenaquinone), periplasmatic | 2-Demethylmenaquinol 8 [cytosol] + Dimethyl sulfoxide [periplasm] -> 2-Demethylmenaquinone 8 [cytosol] + Dimethyl sulfide [periplasm] + H2O [periplasm] | several | - | - | -
SNG3PQOR: sn-glycerol 3-phosphate:quinone oxidoreductase | Glycerol 3-phosphate + Chinone <-> Dihydroxyacetone phosphate + Hydroquinone | cytosol | - | FOC43_RS01685 | -
CYO1b: cytochrome-c oxidase (2 protons) | 2 Ferrocytochrome C + 2 H+ + 0.5 O2 -> 2 Ferricytochrome c + H2O | cytosol | 1.9.3.1 | CCO74_RS06045 or CCO74_RS06050 or CCO74_RS06055 or CCO74_RS06060 | -
NTRIR5: Cytochrome c nitrite reductase | 6 Ferricytochrome c + 2 H2O + Ammonium <-> 6 Ferrocytochrome C + 8 H+ + Nitrite | cytosol | 1.7.2.2 | CCO74_RS08745 | -

Genes: CCO74_RS06045, CCO74_RS06050, CCO74_RS06055, CCO74_RS06060, CCO74_RS02400, CCO74_RS08555, CCO74_RS08745, FOC43_RS01685